Inositol phosphate metabolism in Pseudothermotoga caldifontis AZM44c09
Subsystem of KBase model GCF_000828655.1, a genome-scale metabolic model of Pseudothermotoga caldifontis AZM44c09. It holds 3 reactions and 3 genes.
The model file names no subsystems; reactions are grouped by the subsystem or pathway that their identifiers have in BiGG, VMH, KEGG or MetaCyc, so a group may be only a fragment of its pathway.

1. 1D-myo-Inositol 1-phosphate phosphohydrolase, EC 3.1.3.25
   H2O + Inositol 1-phosphate => Phosphate + L-Inositol  (cytosol)
   Genes: TSP01S_RS09975 and TSP01S_RS09120
   KEGG R01185

2. 5-Deoxy-glucuranate isomerase, EC 5.3.1.-
   5-Deoxy glucuronic acid <=> DKH  (cytosol)
   Genes: TSP01S_RS01230
   KEGG R08503

3. 1D-myo-Inositol 4-phosphate phosphohydrolase, EC 3.1.3.25
   H2O + Inositol 4-phosphate => Phosphate + L-Inositol  (cytosol)
   Genes: TSP01S_RS09975 and TSP01S_RS09120
   KEGG R01186

Genes: TSP01S_RS09975, TSP01S_RS09120, TSP01S_RS01230